Arachidonic acid metabolism in Rhodotorula toruloides NP11
Subsystem of Rhodosporidium toruloides-GEM_v1.3.0 (SysBioChalmers/MESBcourse), a genome-scale metabolic model of Rhodotorula toruloides NP11. It holds 4 reactions and 1 gene.
The model file names no subsystems; reactions are grouped by the subsystem or pathway that their identifiers have in BiGG, VMH, KEGG or MetaCyc, so a group may be only a fragment of its pathway.

1. leukotriene A4 hydrolase (r_0707), EC 3.3.2.6
   0.998798 prot_M7XHE8 + H2O + leukotriene A4 -> leukotriene B4  (cytoplasm)
   Genes: RHTO_07641
   Rhea 22324; KEGG R03057; MetaNetX MNXR107919
   Note: Included by getModelFromHomology

2. leukotriene A4 hydrolase (reversible) (r_0707_REV), EC 3.3.2.6
   0.998798 prot_M7XHE8 + leukotriene B4 -> H2O + leukotriene A4  (cytoplasm)
   Genes: RHTO_07641
   Rhea 22324; KEGG R03057; MetaNetX MNXR107919
   Note: Included by getModelFromHomology

3. leukotriene A4 hydrolase (r_0708), EC 3.3.2.6
   0.998798 prot_M7XHE8 [cytoplasm] + H2O [nucleus] + leukotriene A4 [nucleus] -> leukotriene B4 [nucleus]
   Genes: RHTO_07641
   Rhea 22324; KEGG R03057; MetaNetX MNXR107919
   Note: Included by getModelFromHomology

4. leukotriene A4 hydrolase (reversible) (r_0708_REV), EC 3.3.2.6
   0.998798 prot_M7XHE8 [cytoplasm] + leukotriene B4 [nucleus] -> H2O [nucleus] + leukotriene A4 [nucleus]
   Genes: RHTO_07641
   Rhea 22324; KEGG R03057; MetaNetX MNXR107919
   Note: Included by getModelFromHomology